Generated from the BioCyc Pathway/Genome Database Ruegeria pomeroyi DSS-3 (C-CoMP-STC/rpom-fba): Pantothenate and CoA biosynthesis
Organism: an organism or community that the file does not name
6 reactions and 7 genes.
The model file names no subsystems; reactions are grouped by the subsystem or pathway that their identifiers have in BiGG, VMH, KEGG or MetaCyc, so a group may be only a fragment of its pathway.

reaction | equation | compartment | EC | gene rule | PMID
3-CH3-2-OXOBUTANOATE-OH-CH3-XFER-RXN | a 5,10-methylenetetrahydrofolate + 3-methyl-2-oxobutanoate + H2O -> 2-dehydropantoate + a tetrahydrofolate | CCO-CYTOSOL | 2.1.2.11 | panB [SPO_RS00515] | -
2-DEHYDROPANTOATE-REDUCT-RXN | 2-dehydropantoate + NADPH + H+ -> (R)-pantoate + NADP+ | CCO-CYTOSOL | 1.1.1.169 | SPO_RS08145 or SPO_RS04855 | -
P-PANTOCYSDECARB-RXN | H+ + (R)-4'-phosphopantothenoyl-L-cysteine -> 4'-phosphopantetheine + CO2 | CCO-CYTOSOL | 4.1.1.36 | coaBC [SPO_RS02065] | -
PANTEPADENYLYLTRAN-RXN | H+ + 4'-phosphopantetheine + ATP -> 3'-dephospho-CoA + diphosphate | CCO-CYTOSOL | 2.7.7.3 | coaD [SPO_RS11155] | -
DEPHOSPHOCOAKIN-RXN | 3'-dephospho-CoA + ATP -> coenzyme A + ADP + H+ | CCO-CYTOSOL | 2.7.1.24 | coaE [SPO_RS19745] | -
PANTOTHENATE-KIN-RXN | (R)-pantothenate + ATP -> H+ + (R)-4'-phosphopantothenate + ADP | CCO-CYTOSOL | 2.7.1.33 | SPO_RS14025 | -